One subsystem of Gut microbiome atlas model msp_0763, a genome-scale metabolic model of Oscillibacter sp. ER4 / Firmicutes bacterium CAG:129 59 24 (metagenomic species pangenome msp_0763): 18 reactions.
The model file names no subsystems; reactions are grouped by the subsystem or pathway that their identifiers have in BiGG, VMH, KEGG or MetaCyc, so a group may be only a fragment of its pathway.

1. L-Tyrosine:tRNA(Tyr) ligase (AMP-forming), EC 6.1.1.1
   ATP + H+ + L-Tyrosine + tRNA(Tyr) => PPi + AMP + L-Tyrosyl-tRNA(Tyr)  (cytosol)

2. L-Alanine:tRNA(Ala) ligase (AMP-forming), EC 6.1.1.7
   ATP + L-Alanine + H+ + tRNA(Ala) => PPi + AMP + L-Alanyl-tRNA  (cytosol)

3. L-Arginine:tRNA(Arg) ligase (AMP-forming), EC 6.1.1.19
   ATP + L-Arginine + H+ + tRNA(Arg) => PPi + AMP + L-Arginyl-tRNA  (cytosol)

4. L-Asparagine:tRNA(Asn) ligase (AMP-forming), EC 6.1.1.22
   ATP + H+ + L-Asparagine + tRNA(Asn) => PPi + AMP + Asn-tRNA(Asn)  (cytosol)

5. L-Cysteine:tRNA(Cys) ligase (AMP-forming), EC 6.1.1.16
   ATP + H+ + L-Cysteine + tRNA(Cys) => PPi + AMP + L-Cysteinyl-tRNA(Cys)  (cytosol)

6. L-Glutamine:tRNA(Gln) ligase (AMP-forming), EC 6.1.1.18
   ATP + L-Glutamine + H+ + tRNA(Gln) => PPi + AMP + Gln-tRNA(Gln)  (cytosol)

7. Glycine:tRNA(Gly) ligase (AMP-forming), EC 6.1.1.14
   ATP + Glycine + H+ + tRNA(Gly) => PPi + AMP + Glycyl-tRNA(Gly)  (cytosol)

8. L-Histidine:tRNA(His) ligase (AMP-forming), EC 6.1.1.21
   ATP + H+ + L-Histidine + tRNA(His) => PPi + AMP + L-Histidyl-tRNA(His)  (cytosol)

9. L-Isoleucine:tRNA(Ile) ligase (AMP-forming), EC 6.1.1.5
   ATP + H+ + L-Isoleucine + tRNA(Ile) => PPi + AMP + L-Isoleucyl-tRNA(Ile)  (cytosol)

10. L-Leucine:tRNA(Leu) ligase (AMP-forming), EC 6.1.1.4
   ATP + H+ + L-Leucine + tRNA(Leu) => PPi + AMP + L-Leucyl-tRNA  (cytosol)

11. L-Methionine:tRNAMet ligase (AMP-forming), EC 6.1.1.10
   ATP + L-Methionine + H+ + tRNA(Met) => PPi + AMP + L-Methionyl-tRNA  (cytosol)

12. L-Phenylalanine:tRNA(Ala) ligase (AMP-forming), EC 6.1.1.20
   ATP + L-Phenylalanine + H+ + tRNA(Phe) => PPi + AMP + L-Phenylalanyl-tRNA(Phe)  (cytosol)

13. L-Proline:tRNA(Pro) ligase (AMP-forming), EC 6.1.1.15
   ATP + H+ + L-Proline + tRNA(Pro) => PPi + AMP + L-Prolyl-tRNA(Pro)  (cytosol)

14. L-Serine:tRNA(Ser) ligase (AMP-forming), EC 6.1.1.11
   ATP + L-Serine + tRNA(Ser) => PPi + AMP + L-Seryl-tRNA(Ser)  (cytosol)

15. L-Threonine:tRNA(Thr) ligase (AMP-forming), EC 6.1.1.3
   ATP + L-Threonine + tRNA(Thr) => PPi + AMP + L-Threonyl-tRNA(Thr)  (cytosol)

16. L-Tryptophan -tRNA(Trp) ligase (AMP-forming), EC 6.1.1.2
   ATP + L-Tryptophan + H+ + tRNA(Trp) => PPi + AMP + L-Tryptophanyl-tRNA(Trp)  (cytosol)

17. L-Valine:tRNAVal ligase (AMP-forming), EC 6.1.1.9
   ATP + H+ + L-Valine + tRNA(Val) => PPi + AMP + L-Valyl-tRNA(Val)  (cytosol)

18. L-Aspartate:tRNA(Asp) ligase (AMP-forming), EC 6.1.1.12, 6.1.1.23
   ATP + L-Aspartate + H+ + tRNA(Asp) => PPi + AMP + L-Aspartyl-tRNA(Asp)  (cytosol)

Subsystem: Aminoacyl-tRNA biosynthesis